Cardiolipin Biosynthesis CL(18:4(6Z,9Z,12Z,15Z)/18:1(9Z)/20:4(5Z,8Z,11Z,14Z)/14:0) (SMP0219756)

Organism: Homo sapiens
Category: Metabolite Pathway / Metabolic

Reactions among these elements
1. Dihydroxyacetone phosphate + NADH => Glycerol 3-phosphate + NAD; enzyme: Glycerol-3-phosphate dehydrogenase [NAD(+)], cytoplasmic (GPD1)
2. Stearidonoyl-CoA + Glycerol 3-phosphate => Coenzyme A + LysoPA(18:4(6Z,9Z,12Z,15Z)/0:0); enzyme: Glycerol-3-phosphate acyltransferase (GPAM)

Proteins
Glycerol-3-phosphate dehydrogenase [NAD(+)], cytoplasmic (GPD1, P21695); 1-Acyl-sn-glycerol-3-phosphate acyltransferase epsilon (AGPAT5, Q9NUQ2); Phosphatidate cytidylyltransferase 2 (CDS2, O95674); CDP-diacylglycerol--glycerol-3-phosphate 3-phosphatidyltransferase, mitochondrial (PGS1, Q32NB8); Phosphatidylglycerophosphatase and protein-tyrosine phosphatase 1 (PTPMT1, Q8WUK0); Cardiolipin synthase (CRLS1, Q9UJA2); Glycerol-3-phosphate acyltransferase

Genes in the diagram
GPAM

Metabolites
Coenzyme A; Cytidine monophosphate; Cytidine triphosphate; Dihydroxyacetone phosphate; Glycerol 3-phosphate; Hydrogen Ion; LysoPA(18:4(6Z,9Z,12Z,15Z)/0:0); NAD; NADH; Oleoyl-CoA; PA(18:4(6Z,9Z,12Z,15Z)/18:1(9Z)); PG(16:0/16:0); Phosphate; Pyrophosphate; Stearidonoyl-CoA; Water

Description
Cardiolipin (CL) is an important component of the inner mitochondrial membrane where it constitutes about 20% of the total lipid composition. It is essential for the optimal function of numerous enzymes that are involved in mitochondrial energy metabolism (Wikipedia). Cardiolipin biosynthesis occurs mainly in the mitochondria, but there also exists an alternative synthesis route for CDP-diacylglycerol that takes place in the endoplasmic reticulum. This second route may supplement this pathway. All membrane-localized enzymes are coloured dark green in the image. First, dihydroxyacetone phosphate (or glycerone phosphate) from glycolysis is used by the cytosolic enzyme glycerol-3-phosphate dehydrogenase [NAD(+)] to synthesize sn-glycerol 3-phosphate. Second, the mitochondrial outer membrane enzyme glycerol-3-phosphate acyltransferase esterifies an acyl-group to the sn-1 position of sn-glycerol 3-phosphate to form 1-acyl-sn-glycerol 3-phosphate (lysophosphatidic acid or LPA). Third, the enzyme 1-acyl-sn-glycerol-3-phosphate acyltransferase converts LPA into phosphatidic acid (PA or 1,2-diacyl-sn-glycerol 3-phosphate) by esterifying an acyl-group to the sn-2 position of the glycerol backbone. PA is then transferred to the inner mitochondrial membrane to continue cardiolipin synthesis. Fourth, magnesium-dependent phosphatidate cytidylyltransferase catalyzes the conversion of PA into CDP-diacylglycerol. Fifth, CDP-diacylglycerol--glycerol-3-phosphate 3-phosphatidyltransferase synthesizes phosphatidylglycerophosphate (PGP). Sixth, phosphatidylglycerophosphatase and protein-tyrosine phosphatase dephosphorylates PGP to form phosphatidylglycerol (PG). Last, cardiolipin synthase catalyzes the synthesis of cardiolipin by transferring a phosphatidyl group from a second CDP-diacylglycerol to PG. It requires a divalent metal cation cofactor.

References
PMID 16678169, PMID 21173190, PMID 22409430, PMID 18238778, PMID 16460752, PMID 24549054, PMID 7772607, PMID 14702039, PMID 17974005